One subsystem of BC (cumbof/muODE), a genome-scale metabolic model of an organism or community that the file does not name: 4 reactions and 5 genes.

reaction | equation | compartment | EC | gene rule | PMID
Acetate:CoA ligase (AMP-forming) | ATP + CoA + Acetate -> H+ + AMP + PPi + Acetyl-CoA | cytosol | 6.2.1.1 | CP022412_2_1114 | -
ATP:acetate adenylyltransferase | ATP + Acetate -> PPi + Acetyl adenylate | cytosol | 6.2.1.1 | CP022412_2_1114 | -
acetyl adenylate:CoA acetyltransferase | CoA + Acetyl adenylate -> H+ + AMP + Acetyl-CoA | cytosol | 6.2.1.1 | CP022412_2_1114 | -
geranoyl-CoA:carbon-dioxide ligase (ADP-forming) | ATP + H2CO3 + Geranoyl-CoA <-> H+ + ADP + Phosphate + Isohexenyl-glutaconyl-CoA | cytosol | 6.4.1.5 | (CP022412_2_3059 or CP022412_2_3277 or CP022412_2_3464) and CP022412_2_3462 | -

Subsystem: cis-genanyl-CoA degradation